Path2Models BMID000000140757: Terpenoid backbone biosynthesis
Organism: Buchnera aphidicola subsp. Acyrthosiphon pisum (strain LL01)
13 reactions and 15 genes.
The model assigns no subsystems; reactions are grouped by the KEGG pathway of their KEGG reaction, so a group may be only a fragment of its pathway. Arrows are two-way because the pipeline did not curate directions.

- H(+) + pyruvate + D-glyceraldehyde 3-phosphate <-> CO(2) + 1-deoxy-D-xylulose 5-phosphate(2-) in the intracellular. 1-Deoxy-D-xylulose-5-phosphate pyruvate-lyase (carboxylating) (EC 2.2.1.7), encoded by CWO_02455 or MetaCyc_BU464_MONOMER.
- H(+) + NADPH + 1-deoxy-D-xylulose 5-phosphate(2-) <-> 2-C-methyl-D-erythritol 4-phosphate(2-) + NADP(+) in the intracellular. 1-Deoxy-D-xylulose-5-phosphate isomeroreductase (EC 1.1.1.267), encoded by CWO_01230 or MetaCyc_BU235_MONOMER.
- H(+) + diphosphate(3-) + 4-CDP-2-C-methyl-D-erythritol(2-) <-> H(+) + 2-C-methyl-D-erythritol 4-phosphate(2-) + CTP(3-) in the intracellular. CTP: 2-C-Methyl-D-erythritol 4-phosphate cytidylyltransferase (EC 2.7.7.60), encoded by CWO_02205.
- Dimethylallyl diphosphate + H2O + NADP(+) <-> H(+) + NADPH + 1-hydroxy-2-methyl-2-(E)-butenyl 4-diphosphate in the intracellular. dimethyallyl diphosphate:NADP+ oxidoreductase (EC 1.17.1.2), encoded by CWO_00740 or MetaCyc_BU147_MONOMER.
- H(+) + 2-C-methyl-D-erythritol 2,4-cyclic diphosphate(2-) + 2 reduced ferredoxin <-> 2 oxidized ferredoxin + H2O + 1-hydroxy-2-methyl-2-(E)-butenyl 4-diphosphate in the intracellular. (E)-4-hydroxy-3-methylbut-2-en-1-yl-diphosphate:oxidized ferredoxin oxidoreductase (hydrating) (EC 1.17.7.1), encoded by CWO_01500 or MetaCyc_BU287_MONOMER.
- Dimethylallyl diphosphate + H2O + NAD(+) <-> H(+) + NADH(2-) + 1-hydroxy-2-methyl-2-(E)-butenyl 4-diphosphate in the intracellular. R08210 (EC 1.17.1.2), encoded by CWO_00740.
- H2O + NADP(+) + Isopentenyl diphosphate <-> H(+) + NADPH + 1-hydroxy-2-methyl-2-(E)-butenyl 4-diphosphate in the intracellular. isopentenyl-diphosphate:NAD(P)+ oxidoreductase (EC 1.17.1.2), encoded by CWO_00740 or MetaCyc_BU147_MONOMER.
- H2O + NAD(+) + Isopentenyl diphosphate <-> H(+) + NADH(2-) + 1-hydroxy-2-methyl-2-(E)-butenyl 4-diphosphate in the intracellular. isopentenyl-diphosphate:NAD+ oxidoreductase (EC 1.17.1.2), encoded by CWO_00740.
- H(+) + 4-CDP-2-C-methyl-D-erythritol 2-phosphate + ADP <-> 4-CDP-2-C-methyl-D-erythritol(2-) + ATP in the intracellular. ATP:4-(Cytidine 5'-diphospho)-2-C-methyl-D-erythritol 2-phosphotransferase (EC 2.7.1.148), encoded by CWO_00865.
- 4-CDP-2-C-methyl-D-erythritol 2-phosphate <-> 2-C-methyl-D-erythritol 2,4-cyclic diphosphate(2-) + CMP in the intracellular. 2-Phospho-4-(cytidine 5'-diphospho)-2-C-methyl-D-erythritol CMP-lyase (cyclizing) (EC 4.6.1.12), encoded by CWO_02200 or MetaCyc_BU419_MONOMER.
- Dimethylallyl diphosphate + Isopentenyl diphosphate <-> Geranyl diphosphate + diphosphate(3-) in the intracellular. GPPSYN-RXN (EC 2.5.1.1, 2.5.1.10, 2.5.1.29), encoded by CWO_02460 or MetaCyc_BU465_MONOMER.
- Geranyl diphosphate + Isopentenyl diphosphate <-> diphosphate(3-) + Farnesyl diphosphate in the intracellular. Geranyl-diphosphate:isopentenyl-diphosphate geranyltrans-transferase (EC 2.5.1.1, 2.5.1.10, 2.5.1.29), encoded by CWO_02460 or MetaCyc_BU465_MONOMER.
- Farnesyl diphosphate + 8 Isopentenyl diphosphate <-> 8 diphosphate(3-) + Undecaprenyl diphosphate in the intracellular. (2E,6E)-farnesyl-diphosphate:isopentenyl-diphosphate cistransferase (adding 8 isopentenyl units) (EC 2.5.1.31), encoded by CWO_01235.

Genes: CWO_02455, MetaCyc_BU464_MONOMER, CWO_01230, MetaCyc_BU235_MONOMER, CWO_02205, CWO_00865, CWO_02200, MetaCyc_BU419_MONOMER, CWO_01500, MetaCyc_BU287_MONOMER, CWO_00740, MetaCyc_BU147_MONOMER, CWO_02460, MetaCyc_BU465_MONOMER, CWO_01235